One subsystem of s_thermophilus_LMD_9 (BioSystemsUM/lab_models), a genome-scale metabolic model of an organism or community that the file does not name: 3 reactions and 2 genes.

- H2O + Benzamide → H+ + Ammonium + Benzoate in the cytoplasm. R05590_(Benzamide+H2O=>Benzoate+Ammonia+H+) (EC 3.5.1.4), encoded by STER_0206.
- Benzoyl phosphate + H2O → Phosphate + 3 H+ + Benzoate in the cytoplasm. R01421_(Benzoylphosphate+H2O=>Benzoate+Orthophosphate+3H+) (EC 3.6.1.7), encoded by STER_0913.
- 4-Carboxy-2-hydroxy-6-methoxy-6-oxohexa-2,4-dienoate ⇌ 2-Pyrone-4,6-dicarboxylate + Methanol in the cytoplasm. R09274_(4-Carboxy-2-hydroxy-6-methoxy-6-oxohexa-2,4-dienoate<=>2-Pyrone-4,6-dicarboxylate+Methanol), no gene assigned.

Genes: STER_0206, STER_0913

Subsystem: Aminobenzoate degradation